Cysteine Metabolism in an organism or community that the file does not name
Subsystem of SRR9220228.asm1 (Gibbons-Lab/2021_microbiome_course_data), a genome-scale metabolic model of an organism or community that the file does not name. It holds 20 reactions and 38 genes.
The model file names no subsystems; reactions are grouped by the subsystem or pathway that their identifiers have in BiGG, VMH, KEGG or MetaCyc, so a group may be only a fragment of its pathway.

reaction | equation | compartment | EC | gene rule | PMID
3-sulfino-alanine transaminase (irreversible) | 3-Sulfino-L-alanine + 2-Oxoglutarate + H+ ⇌ 3-Sulfinopyruvate + L-Glutamate | cytosol | 2.6.1.1 | k141_216_252 or k141_219_192 or k141_496_248 | -
Alanyl aminopeptidase (cys-gly) | Cys Gly + H2O → L-Cysteine + Glycine | cytosol | 3.4.11.1, 3.4.11.2, 3.4.11.23, 3.4.13.-, 3.4.13.18 | k141_147_12 or k141_216_248 or k141_229_58 or k141_229_65 or k141_454_148 or k141_496_26 or (k141_412_27 and k141_496_26) | -
Cysteine Desulfhydrase | L-Cysteine + H2O → Hydrogen sulfide + Ammonium + Pyruvate | cytosol | 4.4.1.1, 4.4.1.28, 4.4.1.8 | k141_184_152 or k141_221_86 or k141_372_90 or k141_425_226 or k141_485_126 | -
Cysteine synthase | O-Acetyl-L-serine + Hydrogen sulfide → Acetate + L-Cysteine + H+ | cytosol | 2.5.1.47, 2.5.1.65 | k141_229_164 or k141_229_170 | -
Cysteine desulfurase | L-Cysteine ⇌ L-Alanine + Sulfur | cytosol | - | k141_229_58 | -
Cysteine transaminase | 2-Oxoglutarate + L-Cysteine → L-Glutamate + Mercaptopyruvate | cytosol | 2.6.1.1, 2.6.1.3 | k141_147_93 or k141_216_252 or k141_219_192 or k141_484_68 or k141_496_248 | -
3-mercaptopyruvate sulfurtransferase | Hydrogen cyanide + Mercaptopyruvate → H+ + Pyruvate + Thiocyanate | cytosol | 2.8.1.2 | k141_229_67 or k141_425_53 | -
Cysteine synthase | O-Acetyl-L-serine + Hydrogen sulfide → Acetate + L-Cysteine + H+ | cytosol | 2.5.1.47, 2.5.1.65 | k141_229_170 | -
ASPA2 | 3-Sulfino-L-alanine + 2-Oxoglutarate + H+ → 3-Sulfinopyruvate + L-Glutamate | cytosol | - | k141_484_68 | -
D-cysteine desulfhydrase | D-Cysteine + H2O → Hydrogen sulfide + Ammonium + Pyruvate | cytosol | 4.4.1.15 | k141_425_226 | -
Sulfate adenyltransferase | ATP + GTP + H2O + Sulfate → Adenosine 5'-phosphosulfate + GDP + Phosphate + Diphosphate | cytosol | 2.7.7.4 | k141_299_72 and k141_299_73 | -
Adenylyl-sulfate kinase | Adenosine 5'-phosphosulfate + ATP → ADP + H+ + 3'-Phosphoadenylyl sulfate | cytosol | 2.7.1.25 | k141_299_73 or k141_299_74 or (k141_299_72 and k141_299_73) | -
Phosphoadenylyl-sulfate reductase (thioredoxin) | 3'-Phosphoadenylyl sulfate + Reduced thioredoxin → 2 H+ + Adenosine 3',5'-bisphosphate + Sulfite + Oxidized thioredoxin | cytosol | 1.8.4.8 | k141_126_16 or k141_229_6 or k141_299_60 or k141_484_70 or k141_69_119 or (k141_126_16 and k141_299_60) or (k141_229_6 and k141_299_60) | -
3',5'-bisphosphate nucleotidase | H2O + Adenosine 3',5'-bisphosphate → AMP + Phosphate | cytosol | 3.1.3.7, 3.1.3.97 | k141_299_80 or k141_496_67 | -
Sulfite reductase (NADPH2) | 5 H+ + 3 NADPH + Sulfite → 3 H2O + Hydrogen sulfide + 3 NADP+ | cytosol | 1.8.1.2 | k141_299_58 or k141_299_59 or (k141_299_58 and k141_299_59) | -
Phosphoadenylyl-sulfate reductase (glutaredoxin) | Glutaredoxin (reduced) + 3'-Phosphoadenylyl sulfate → Glutaredoxin (oxidized) + 2 H+ + Adenosine 3',5'-bisphosphate + Sulfite | cytosol | 1.8.4.8 | k141_184_57 or k141_204_144 or k141_221_53 or k141_299_60 or (k141_184_57 and k141_299_60) or (k141_204_144 and k141_299_60) or (k141_216_131 and k141_299_60) or (k141_221_53 and k141_299_60) | -
Serine O-acetyltransferase | Acetyl-CoA + L-Serine ⇌ O-Acetyl-L-serine + CoA | cytosol | 2.3.1.30 | k141_184_54 | -
Cysteine synthase  Thiosulfate | O-Acetyl-L-serine + Reduced thioredoxin + Thiosulfate → Acetate + L-Cysteine + H+ + Sulfite + Oxidized thioredoxin | cytosol | 2.5.1.47, 2.5.1.49, 4.2.99.8 | k141_229_164 or k141_229_170 | -
O-acetyl-L-serine sulfhydrylase | O-Acetyl-L-serine + Thiosulfate → Acetate + S-Sulfo-L-cysteine | cytosol | 2.5.1.47 | k141_229_164 or k141_229_170 or k141_372_90 | -
S-sulfo-L-cysteine sulfite lyase | 2 Reduced glutathione + S-Sulfo-L-cysteine → L-Cysteine + Oxidized glutathione + H+ + Sulfite | cytosol | - | - | -

Genes: k141_216_252, k141_219_192, k141_496_248, k141_299_73, k141_299_74, k141_299_72, k141_229_164, k141_229_170, k141_147_12, k141_216_248, k141_229_58, k141_229_65, k141_454_148, k141_496_26, k141_412_27, k141_484_68, k141_299_80, k141_496_67, k141_425_226, k141_184_152, k141_221_86, k141_372_90, k141_485_126, k141_147_93, k141_229_67, k141_425_53, k141_126_16, k141_229_6, k141_299_60, k141_484_70, k141_69_119, k141_184_57, k141_204_144, k141_221_53, k141_216_131, k141_184_54, k141_299_58, k141_299_59